One subsystem of FNEB7-bin-3_model_KBase_model (celawson87/reverseEcology), a genome-scale metabolic model of an organism or community that the file does not name: 3 reactions and 2 genes.
The model file names no subsystems; reactions are grouped by the subsystem or pathway that their identifiers have in BiGG, VMH, KEGG or MetaCyc, so a group may be only a fragment of its pathway.

1. rxn03921, EC 1.2.1.-
   H2O + NAD + 1-Hydroxy-2-naphthaldehyde ⇌ NADH + 2 H+ + 1-Hydroxy-2-naphthoate  (cytosol_0)
   Genes: FNEB7-bin-3.genome.CDS.6122

2. 1 hydroxy 2 naphthoate NADH oxygen oxidoreductase 2 hydroxylating decarboxylating, EC 1.14.13.1, 1.14.13.135
   NADH + O2 + 2 H+ + 1-Hydroxy-2-naphthoate → H2O + NAD + CO2 + 1,2-Naphthalenediol  (cytosol_0)
   Genes: FNEB7-bin-3.genome.CDS.4599

3. 2 formylbenzoate NAD oxidoreductase, EC 1.2.1.78
   H2O + NAD + o-Formylbenzoic acid ⇌ NADH + 2 H+ + Phthalate  (cytosol_0)
   Genes: FNEB7-bin-3.genome.CDS.6122

Genes: FNEB7-bin-3.genome.CDS.4599, FNEB7-bin-3.genome.CDS.6122

Subsystem: Polycyclic aromatic hydrocarbon degradation